A KEGG organism pathway
Organism: Aeromonas sp. 1805 (Prokaryotes > Bacteria > other Gammaproteobacteria > Aeromonas)
Projected from a reference pathway through KEGG orthologs, so not all of it need apply to this organism.

Genes
* E5E96_03065: 16S ribosomal RNA [K01977]
* E5E96_05455: 16S ribosomal RNA [K01977]
* E5E96_05875: 16S ribosomal RNA [K01977]
* E5E96_06995: 16S ribosomal RNA [K01977]
* E5E96_07570: 16S ribosomal RNA [K01977]
* E5E96_07930: 16S ribosomal RNA [K01977]
* E5E96_08205: 16S ribosomal RNA [K01977]
* E5E96_08895: 16S ribosomal RNA [K01977]
* E5E96_11105: 16S ribosomal RNA [K01977]
* E5E96_11685: 16S ribosomal RNA [K01977]
* E5E96_03055: 23S ribosomal RNA [K01980]
* E5E96_05445: 23S ribosomal RNA [K01980]
* E5E96_05860: 23S ribosomal RNA [K01980]
* E5E96_06980: 23S ribosomal RNA [K01980]
* E5E96_07580: 23S ribosomal RNA [K01980]
* E5E96_07940: 23S ribosomal RNA [K01980]
* E5E96_08215: 23S ribosomal RNA [K01980]
* E5E96_08910: 23S ribosomal RNA [K01980]
* E5E96_11115: 23S ribosomal RNA [K01980]
* E5E96_11695: 23S ribosomal RNA [K01980]
* rrf (E5E96_03050): (GenBank) 5S ribosomal RNA [K01985]
* rrf (E5E96_05440): (GenBank) 5S ribosomal RNA [K01985]
* rrf (E5E96_05855): (GenBank) 5S ribosomal RNA [K01985]
* rrf (E5E96_06975): (GenBank) 5S ribosomal RNA [K01985]
* rrf (E5E96_07585): (GenBank) 5S ribosomal RNA [K01985]
* rrf (E5E96_07945): (GenBank) 5S ribosomal RNA [K01985]
* rrf (E5E96_08220): (GenBank) 5S ribosomal RNA [K01985]
* rrf (E5E96_08230): (GenBank) 5S ribosomal RNA [K01985]
* rrf (E5E96_08915): (GenBank) 5S ribosomal RNA [K01985]
* rrf (E5E96_11120): (GenBank) 5S ribosomal RNA [K01985]
* rrf (E5E96_11700): (GenBank) 5S ribosomal RNA [K01985]
* rpsA (E5E96_16680): (GenBank) 30S ribosomal protein S1 [K02945]
* rpsB (E5E96_13410): (GenBank) 30S ribosomal protein S2 [K02967]
* rpsC (E5E96_08790): (GenBank) 30S ribosomal protein S3 [K02982]
* rpsD (E5E96_08880): (GenBank) 30S ribosomal protein S4 [K02986]
* E5E96_08845: 30S ribosomal protein S5 [K02988]
* rpsF (E5E96_10850): (GenBank) 30S ribosomal protein S6 [K02990]
* rpsG (E5E96_05895): (GenBank) 30S ribosomal protein S7 [K02992]
* rpsH (E5E96_08830): (GenBank) 30S ribosomal protein S8 [K02994]
* rpsI (E5E96_05260): (GenBank) 30S ribosomal protein S9 [K02996]
* rpsJ (E5E96_08755): (GenBank) 30S ribosomal protein S10 [K02946]
* rpsK (E5E96_08875): (GenBank) 30S ribosomal protein S11 [K02948]
* rpsL (E5E96_05900): (GenBank) 30S ribosomal protein S12 [K02950]
* rpsM (E5E96_08870): (GenBank) 30S ribosomal protein S13 [K02952]
* rpsN (E5E96_08825): (GenBank) 30S ribosomal protein S14 [K02954]
* rpsO (E5E96_02020): (GenBank) 30S ribosomal protein S15 [K02956]
* rpsP (E5E96_10615): (GenBank) 30S ribosomal protein S16 [K02959]
* rpsQ (E5E96_08805): (GenBank) 30S ribosomal protein S17 [K02961]
* rpsR (E5E96_10855): (GenBank) 30S ribosomal protein S18 [K02963]
* rpsS (E5E96_08780): (GenBank) 30S ribosomal protein S19 [K02965]
* rpsT (E5E96_10685): (GenBank) 30S ribosomal protein S20 [K02968]
* rpsU (E5E96_11510): (GenBank) 30S ribosomal protein S21 [K02970]
* rplA (E5E96_05950): (GenBank) 50S ribosomal protein L1 [K02863]
* rplB (E5E96_08775): (GenBank) 50S ribosomal protein L2 [K02886]
* rplC (E5E96_08760): (GenBank) 50S ribosomal protein L3 [K02906]
* rplD (E5E96_08765): (GenBank) 50S ribosomal protein L4 [K02926]
* rplE (E5E96_08820): (GenBank) 50S ribosomal protein L5 [K02931]
* rplF (E5E96_08835): (GenBank) 50S ribosomal protein L6 [K02933]
* rplI (E5E96_10860): (GenBank) 50S ribosomal protein L9 [K02939]
* rplJ (E5E96_05945): (GenBank) 50S ribosomal protein L10 [K02864]
* rplK (E5E96_05955): (GenBank) 50S ribosomal protein L11 [K02867]
* rplL (E5E96_05940): (GenBank) 50S ribosomal protein L7/L12 [K02935]
* rplM (E5E96_05265): (GenBank) 50S ribosomal protein L13 [K02871]
* rplN (E5E96_08810): (GenBank) 50S ribosomal protein L14 [K02874]
* rplO (E5E96_08855): (GenBank) 50S ribosomal protein L15 [K02876]
* rplP (E5E96_08795): (GenBank) 50S ribosomal protein L16 [K02878]
* rplQ (E5E96_08890): (GenBank) 50S ribosomal protein L17 [K02879]
* rplR (E5E96_08840): (GenBank) 50S ribosomal protein L18 [K02881]
* E5E96_10630: 50S ribosomal protein L19 [K02884]
* rplT (E5E96_18310): (GenBank) 50S ribosomal protein L20 [K02887]
* rplU (E5E96_12010): (GenBank) 50S ribosomal protein L21 [K02888]
* E5E96_08785: 50S ribosomal protein L22 [K02890]
* rplW (E5E96_08770): (GenBank) 50S ribosomal protein L23 [K02892]
* rplX (E5E96_08815): (GenBank) 50S ribosomal protein L24 [K02895]
* rplY (E5E96_18900): (GenBank) 50S ribosomal protein L25 [K02897]
* E5E96_12015: 50S ribosomal protein L27 [K02899]
* rpmB (E5E96_08015): (GenBank) 50S ribosomal protein L28 [K02902]
* rpmC (E5E96_08800): (GenBank) 50S ribosomal protein L29 [K02904]
* rpmD (E5E96_08850): (GenBank) 50S ribosomal protein L30 [K02907]
* rpmE (E5E96_06755): (GenBank) 50S ribosomal protein L31 [K02909]
* E5E96_17250: type
* rpmF (E5E96_18770): (GenBank) 50S ribosomal protein L32 [K02911]
* rpmG (E5E96_08020): (GenBank) 50S ribosomal protein L33 [K02913]
* E5E96_07380: 50S ribosomal protein L34 [K02914]
* rpmI (E5E96_18305): (GenBank) 50S ribosomal protein L35 [K02916]
* rpmJ (E5E96_08865): (GenBank) 50S ribosomal protein L36 [K02919]
* E5E96_17245: 50S ribosomal protein L36 [K02919]

The pathway described above: Ribosome - Aeromonas sp. 1805
KEGG pathway aerz03010
Class: Genetic Information Processing > Translation
